modelSCE_COL (edkerk/pcSecYeastSpecies): Reactions with no subsystem (part 5 of 122)
Organism: Saccharomyces cerevisiae S288C
21256 reactions and 874 genes.

reaction | equation | compartment | EC | gene rule | PMID
r_YBL068W_peptide_translation | 1310 H2O + 655 ATP + 655 GTP + 31 Ala-tRNA(Ala) + 14 Arg-tRNA(Arg) + 16 Asn-tRNA(Asn) + 24 Asp-tRNA(Asp) + 5 Cys-tRNA(Cys) + 10 Gln-tRNA(Gln) + 17 Glu-tRNA(Glu) + 16 Gly-tRNA(Gly) + 10 His-tRNA(His) + 29 Ile-tRNA(Ile) + 32 Leu-tRNA(Leu) + 21 Lys-tRNA(Lys) + 8 Met-tRNA(Met) + 9 Phe-tRNA(Phe) + 12 Pro-tRNA(Pro) + 23 Ser-tRNA(Ser) + 19 Thr-tRNA(Thr) + 7 Tyr-tRNA(Tyr) + 24 Val-tRNA(Val) -> 1310 H+ + 1310 phosphate + 655 ADP + 655 GDP + 31 tRNA(Ala) + 14 tRNA(Arg) + 16 tRNA(Asn) + 24 tRNA(Asp) + 5 tRNA(Cys) + 10 tRNA(Gln) + 17 tRNA(Glu) + 16 tRNA(Gly) + 10 tRNA(His) + 29 tRNA(Ile) + 32 tRNA(Leu) + 21 tRNA(Lys) + 8 tRNA(Met) + 9 tRNA(Phe) + 12 tRNA(Pro) + 23 tRNA(Ser) + 19 tRNA(Thr) + 7 tRNA(Tyr) + 24 tRNA(Val) + YBL068W_peptide | cytoplasm | - | - | -
YBL068W folding into c | YBL068W_peptide -> YBL068W_folding | cytoplasm | - | - | -
r_0916_3_complex_formation | YKL181W_folding + YBL068W_folding -> r_0916_3_complex | cytoplasm | - | - | -
r_0916_5_complex_formation | YBL068W_folding + YOL061W_folding -> r_0916_5_complex | cytoplasm | - | - | -
YBL068W Misfolding | YBL068W_folding -> YBL068W_misfolding | cytoplasm | - | - | -
YBL068W Misfolding | YBL068W_misfolding -> YBL068W_subunit | cytoplasm | - | - | -
r_YBL068W_subunit_degradation | 423 H2O + 423 ATP + YBL068W_subunit -> 423 H+ + 423 phosphate + 17 L-glutamate + 8 L-methionine + 31 L-alanine + 10 L-glutamine + 423 ADP + 24 L-aspartate + 16 L-glycine + 14 L-arginine + 16 L-asparagine + 23 L-serine + 5 L-cysteine + 10 L-histidine + 29 L-isoleucine + 12 L-proline + 19 L-threonine + 7 L-tyrosine + 32 L-leucine + 21 L-lysine + 9 L-phenylalanine + 24 L-valine | cytoplasm | - | - | -
r_YBL076C_peptide_translation | 4294 H2O + 2147 ATP + 2147 GTP + 56 Ala-tRNA(Ala) + 46 Arg-tRNA(Arg) + 46 Asn-tRNA(Asn) + 78 Asp-tRNA(Asp) + 9 Cys-tRNA(Cys) + 24 Gln-tRNA(Gln) + 79 Glu-tRNA(Glu) + 57 Gly-tRNA(Gly) + 20 His-tRNA(His) + 67 Ile-tRNA(Ile) + 99 Leu-tRNA(Leu) + 93 Lys-tRNA(Lys) + 19 Met-tRNA(Met) + 53 Phe-tRNA(Phe) + 45 Pro-tRNA(Pro) + 71 Ser-tRNA(Ser) + 58 Thr-tRNA(Thr) + 22 Trp-tRNA(Trp) + 47 Tyr-tRNA(Tyr) + 84 Val-tRNA(Val) -> 4294 H+ + 4294 phosphate + 2147 ADP + 2147 GDP + 56 tRNA(Ala) + 46 tRNA(Arg) + 46 tRNA(Asn) + 78 tRNA(Asp) + 9 tRNA(Cys) + 24 tRNA(Gln) + 79 tRNA(Glu) + 57 tRNA(Gly) + 20 tRNA(His) + 67 tRNA(Ile) + 99 tRNA(Leu) + 93 tRNA(Lys) + 19 tRNA(Met) + 53 tRNA(Phe) + 45 tRNA(Pro) + 71 tRNA(Ser) + 58 tRNA(Thr) + 22 tRNA(Trp) + 47 tRNA(Tyr) + 84 tRNA(Val) + YBL076C_peptide | cytoplasm | - | - | -
YBL076C folding into c | YBL076C_peptide -> YBL076C_folding | cytoplasm | - | - | -
r_0665_complex_formation | YBL076C_folding -> r_0665_complex | cytoplasm | - | - | -
YBL076C Misfolding | YBL076C_folding -> YBL076C_misfolding | cytoplasm | - | - | -
YBL076C Misfolding | YBL076C_misfolding -> YBL076C_subunit | cytoplasm | - | - | -
r_YBL076C_subunit_degradation | 1393 H2O + 1393 ATP + YBL076C_subunit -> 1393 H+ + 1393 phosphate + 79 L-glutamate + 19 L-methionine + 56 L-alanine + 24 L-glutamine + 1393 ADP + 78 L-aspartate + 57 L-glycine + 46 L-arginine + 46 L-asparagine + 71 L-serine + 9 L-cysteine + 20 L-histidine + 67 L-isoleucine + 45 L-proline + 58 L-threonine + 22 L-tryptophan + 47 L-tyrosine + 99 L-leucine + 93 L-lysine + 53 L-phenylalanine + 84 L-valine | cytoplasm | - | - | -
r_YBL080C_peptide_translation | 2170 H2O + 1085 ATP + 1085 GTP + 29 Ala-tRNA(Ala) + 25 Arg-tRNA(Arg) + 30 Asn-tRNA(Asn) + 32 Asp-tRNA(Asp) + 3 Cys-tRNA(Cys) + 29 Gln-tRNA(Gln) + 33 Glu-tRNA(Glu) + 24 Gly-tRNA(Gly) + 16 His-tRNA(His) + 41 Ile-tRNA(Ile) + 65 Leu-tRNA(Leu) + 40 Lys-tRNA(Lys) + 13 Met-tRNA(Met) + 22 Phe-tRNA(Phe) + 25 Pro-tRNA(Pro) + 41 Ser-tRNA(Ser) + 28 Thr-tRNA(Thr) + 3 Trp-tRNA(Trp) + 21 Tyr-tRNA(Tyr) + 22 Val-tRNA(Val) -> 2170 H+ + 2170 phosphate + 1085 ADP + 1085 GDP + 29 tRNA(Ala) + 25 tRNA(Arg) + 30 tRNA(Asn) + 32 tRNA(Asp) + 3 tRNA(Cys) + 29 tRNA(Gln) + 33 tRNA(Glu) + 24 tRNA(Gly) + 16 tRNA(His) + 41 tRNA(Ile) + 65 tRNA(Leu) + 40 tRNA(Lys) + 13 tRNA(Met) + 22 tRNA(Phe) + 25 tRNA(Pro) + 41 tRNA(Ser) + 28 tRNA(Thr) + 3 tRNA(Trp) + 21 tRNA(Tyr) + 22 tRNA(Val) + YBL080C_peptide | cytoplasm | - | - | -
r_YBL082C_peptide_translation | 1838 H2O + 919 ATP + 919 GTP + 32 Ala-tRNA(Ala) + 18 Arg-tRNA(Arg) + 16 Asn-tRNA(Asn) + 14 Asp-tRNA(Asp) + 10 Cys-tRNA(Cys) + 19 Gln-tRNA(Gln) + 13 Glu-tRNA(Glu) + 16 Gly-tRNA(Gly) + 13 His-tRNA(His) + 28 Ile-tRNA(Ile) + 74 Leu-tRNA(Leu) + 20 Lys-tRNA(Lys) + 22 Met-tRNA(Met) + 25 Phe-tRNA(Phe) + 22 Pro-tRNA(Pro) + 31 Ser-tRNA(Ser) + 19 Thr-tRNA(Thr) + 13 Trp-tRNA(Trp) + 22 Tyr-tRNA(Tyr) + 32 Val-tRNA(Val) -> 1838 H+ + 1838 phosphate + 919 ADP + 919 GDP + 32 tRNA(Ala) + 18 tRNA(Arg) + 16 tRNA(Asn) + 14 tRNA(Asp) + 10 tRNA(Cys) + 19 tRNA(Gln) + 13 tRNA(Glu) + 16 tRNA(Gly) + 13 tRNA(His) + 28 tRNA(Ile) + 74 tRNA(Leu) + 20 tRNA(Lys) + 22 tRNA(Met) + 25 tRNA(Phe) + 22 tRNA(Pro) + 31 tRNA(Ser) + 19 tRNA(Thr) + 13 tRNA(Trp) + 22 tRNA(Tyr) + 32 tRNA(Val) + YBL082C_peptide | cytoplasm | - | - | -
YBL082C_Post_translation_PSTA_sec_RAC_complex | YBL082C_peptide -> YBL082C_translocate_1 | cytoplasm | - | - | -
YBL082C_Post_translation_PSTA_sec_Ssa1_Ydj1_Snl1_complex | H2O + ATP + YBL082C_translocate_1 -> H+ + phosphate + ADP + YBL082C_translocate_2 | cytoplasm | - | - | -
YBL082C_Post_translation_PSTA_sec_SEC61SEC63C_complex | YBL082C_translocate_2 -> YBL082C_translocate_3 | cytoplasm | - | - | -
r_YBL091C_peptide_translation | 1690 H2O + 845 ATP + 845 GTP + 29 Ala-tRNA(Ala) + 21 Arg-tRNA(Arg) + 22 Asn-tRNA(Asn) + 33 Asp-tRNA(Asp) + 4 Cys-tRNA(Cys) + 14 Gln-tRNA(Gln) + 35 Glu-tRNA(Glu) + 31 Gly-tRNA(Gly) + 14 His-tRNA(His) + 22 Ile-tRNA(Ile) + 31 Leu-tRNA(Leu) + 37 Lys-tRNA(Lys) + 11 Met-tRNA(Met) + 12 Phe-tRNA(Phe) + 17 Pro-tRNA(Pro) + 19 Ser-tRNA(Ser) + 24 Thr-tRNA(Thr) + 2 Trp-tRNA(Trp) + 18 Tyr-tRNA(Tyr) + 26 Val-tRNA(Val) -> 1690 H+ + 1690 phosphate + 845 ADP + 845 GDP + 29 tRNA(Ala) + 21 tRNA(Arg) + 22 tRNA(Asn) + 33 tRNA(Asp) + 4 tRNA(Cys) + 14 tRNA(Gln) + 35 tRNA(Glu) + 31 tRNA(Gly) + 14 tRNA(His) + 22 tRNA(Ile) + 31 tRNA(Leu) + 37 tRNA(Lys) + 11 tRNA(Met) + 12 tRNA(Phe) + 17 tRNA(Pro) + 19 tRNA(Ser) + 24 tRNA(Thr) + 2 tRNA(Trp) + 18 tRNA(Tyr) + 26 tRNA(Val) + YBL091C_peptide | cytoplasm | - | - | -
YBL091C_Post_translation_PSTA_sec_RAC_complex | YBL091C_peptide -> YBL091C_translocate_1 | cytoplasm | - | - | -
YBL091C_Post_translation_PSTA_sec_Ssa1_Ydj1_Snl1_complex | H2O + ATP + YBL091C_translocate_1 -> H+ + phosphate + ADP + YBL091C_translocate_2 | cytoplasm | - | - | -
YBL091C_Post_translation_PSTA_sec_SEC61SEC63C_complex | YBL091C_translocate_2 -> YBL091C_translocate_3 | cytoplasm | - | - | -
r_YBL098W_peptide_translation | 1846 H2O + 923 ATP + 923 GTP + 28 Ala-tRNA(Ala) + 26 Arg-tRNA(Arg) + 17 Asn-tRNA(Asn) + 32 Asp-tRNA(Asp) + 7 Cys-tRNA(Cys) + 12 Gln-tRNA(Gln) + 26 Glu-tRNA(Glu) + 28 Gly-tRNA(Gly) + 13 His-tRNA(His) + 37 Ile-tRNA(Ile) + 48 Leu-tRNA(Leu) + 37 Lys-tRNA(Lys) + 17 Met-tRNA(Met) + 24 Phe-tRNA(Phe) + 15 Pro-tRNA(Pro) + 35 Ser-tRNA(Ser) + 23 Thr-tRNA(Thr) + 3 Trp-tRNA(Trp) + 17 Tyr-tRNA(Tyr) + 16 Val-tRNA(Val) -> 1846 H+ + 1846 phosphate + 923 ADP + 923 GDP + 28 tRNA(Ala) + 26 tRNA(Arg) + 17 tRNA(Asn) + 32 tRNA(Asp) + 7 tRNA(Cys) + 12 tRNA(Gln) + 26 tRNA(Glu) + 28 tRNA(Gly) + 13 tRNA(His) + 37 tRNA(Ile) + 48 tRNA(Leu) + 37 tRNA(Lys) + 17 tRNA(Met) + 24 tRNA(Phe) + 15 tRNA(Pro) + 35 tRNA(Ser) + 23 tRNA(Thr) + 3 tRNA(Trp) + 17 tRNA(Tyr) + 16 tRNA(Val) + YBL098W_peptide | cytoplasm | - | - | -
r_YBL099W_peptide_translation | 2186 H2O + 1093 ATP + 1093 GTP + 61 Ala-tRNA(Ala) + 35 Arg-tRNA(Arg) + 18 Asn-tRNA(Asn) + 21 Asp-tRNA(Asp) + Cys-tRNA(Cys) + 26 Gln-tRNA(Gln) + 37 Glu-tRNA(Glu) + 47 Gly-tRNA(Gly) + 6 His-tRNA(His) + 30 Ile-tRNA(Ile) + 65 Leu-tRNA(Leu) + 29 Lys-tRNA(Lys) + 4 Met-tRNA(Met) + 15 Phe-tRNA(Phe) + 21 Pro-tRNA(Pro) + 43 Ser-tRNA(Ser) + 27 Thr-tRNA(Thr) + 2 Trp-tRNA(Trp) + 14 Tyr-tRNA(Tyr) + 44 Val-tRNA(Val) -> 2186 H+ + 2186 phosphate + 1093 ADP + 1093 GDP + 61 tRNA(Ala) + 35 tRNA(Arg) + 18 tRNA(Asn) + 21 tRNA(Asp) + tRNA(Cys) + 26 tRNA(Gln) + 37 tRNA(Glu) + 47 tRNA(Gly) + 6 tRNA(His) + 30 tRNA(Ile) + 65 tRNA(Leu) + 29 tRNA(Lys) + 4 tRNA(Met) + 15 tRNA(Phe) + 21 tRNA(Pro) + 43 tRNA(Ser) + 27 tRNA(Thr) + 2 tRNA(Trp) + 14 tRNA(Tyr) + 44 tRNA(Val) + YBL099W_peptide | cytoplasm | - | - | -
r_YBR001C_peptide_translation | 3126 H2O + 1563 ATP + 1563 GTP + 47 Ala-tRNA(Ala) + 46 Arg-tRNA(Arg) + 42 Asn-tRNA(Asn) + 47 Asp-tRNA(Asp) + 7 Cys-tRNA(Cys) + 21 Gln-tRNA(Gln) + 58 Glu-tRNA(Glu) + 50 Gly-tRNA(Gly) + 18 His-tRNA(His) + 39 Ile-tRNA(Ile) + 74 Leu-tRNA(Leu) + 49 Lys-tRNA(Lys) + 18 Met-tRNA(Met) + 34 Phe-tRNA(Phe) + 39 Pro-tRNA(Pro) + 51 Ser-tRNA(Ser) + 43 Thr-tRNA(Thr) + 12 Trp-tRNA(Trp) + 48 Tyr-tRNA(Tyr) + 38 Val-tRNA(Val) -> 3126 H+ + 3126 phosphate + 1563 ADP + 1563 GDP + 47 tRNA(Ala) + 46 tRNA(Arg) + 42 tRNA(Asn) + 47 tRNA(Asp) + 7 tRNA(Cys) + 21 tRNA(Gln) + 58 tRNA(Glu) + 50 tRNA(Gly) + 18 tRNA(His) + 39 tRNA(Ile) + 74 tRNA(Leu) + 49 tRNA(Lys) + 18 tRNA(Met) + 34 tRNA(Phe) + 39 tRNA(Pro) + 51 tRNA(Ser) + 43 tRNA(Thr) + 12 tRNA(Trp) + 48 tRNA(Tyr) + 38 tRNA(Val) + YBR001C_peptide | cytoplasm | - | - | -
YBR001C folding into c | YBR001C_peptide -> YBR001C_folding | cytoplasm | - | - | -
r_0193_2_complex_formation | YBR001C_folding -> r_0193_2_complex | cytoplasm | - | - | -
YBR001C Misfolding | YBR001C_folding -> YBR001C_misfolding | cytoplasm | - | - | -
YBR001C Misfolding | YBR001C_misfolding -> YBR001C_subunit | cytoplasm | - | - | -
r_YBR001C_subunit_degradation | 1014 H2O + 1014 ATP + YBR001C_subunit -> 1014 H+ + 1014 phosphate + 58 L-glutamate + 18 L-methionine + 47 L-alanine + 21 L-glutamine + 1014 ADP + 47 L-aspartate + 50 L-glycine + 46 L-arginine + 42 L-asparagine + 51 L-serine + 7 L-cysteine + 18 L-histidine + 39 L-isoleucine + 39 L-proline + 43 L-threonine + 12 L-tryptophan + 48 L-tyrosine + 74 L-leucine + 49 L-lysine + 34 L-phenylalanine + 38 L-valine | cytoplasm | - | - | -
r_YBR002C_peptide_translation | 1150 H2O + 575 ATP + 575 GTP + 16 Ala-tRNA(Ala) + 22 Arg-tRNA(Arg) + 10 Asn-tRNA(Asn) + 15 Asp-tRNA(Asp) + 5 Cys-tRNA(Cys) + 3 Gln-tRNA(Gln) + 27 Glu-tRNA(Glu) + 18 Gly-tRNA(Gly) + 7 His-tRNA(His) + 20 Ile-tRNA(Ile) + 30 Leu-tRNA(Leu) + 21 Lys-tRNA(Lys) + 8 Met-tRNA(Met) + 14 Phe-tRNA(Phe) + 8 Pro-tRNA(Pro) + 21 Ser-tRNA(Ser) + 16 Thr-tRNA(Thr) + 4 Trp-tRNA(Trp) + 6 Tyr-tRNA(Tyr) + 16 Val-tRNA(Val) -> 1150 H+ + 1150 phosphate + 575 ADP + 575 GDP + 16 tRNA(Ala) + 22 tRNA(Arg) + 10 tRNA(Asn) + 15 tRNA(Asp) + 5 tRNA(Cys) + 3 tRNA(Gln) + 27 tRNA(Glu) + 18 tRNA(Gly) + 7 tRNA(His) + 20 tRNA(Ile) + 30 tRNA(Leu) + 21 tRNA(Lys) + 8 tRNA(Met) + 14 tRNA(Phe) + 8 tRNA(Pro) + 21 tRNA(Ser) + 16 tRNA(Thr) + 4 tRNA(Trp) + 6 tRNA(Tyr) + 16 tRNA(Val) + YBR002C_peptide | cytoplasm | - | - | -
YBR002C_Post_translation_PSTA_sec_RAC_complex | YBR002C_peptide -> YBR002C_translocate_1 | cytoplasm | - | - | -
YBR002C_Post_translation_PSTA_sec_Ssa1_Ydj1_Snl1_complex | H2O + ATP + YBR002C_translocate_1 -> H+ + phosphate + ADP + YBR002C_translocate_2 | cytoplasm | - | - | -
YBR002C_Post_translation_PSTA_sec_SEC61SEC63C_complex | YBR002C_translocate_2 -> YBR002C_translocate_3 | cytoplasm | - | - | -
r_YBR003W_peptide_translation | 1898 H2O + 949 ATP + 949 GTP + 35 Ala-tRNA(Ala) + 28 Arg-tRNA(Arg) + 21 Asn-tRNA(Asn) + 27 Asp-tRNA(Asp) + 5 Cys-tRNA(Cys) + 13 Gln-tRNA(Gln) + 28 Glu-tRNA(Glu) + 24 Gly-tRNA(Gly) + 15 His-tRNA(His) + 34 Ile-tRNA(Ile) + 57 Leu-tRNA(Leu) + 34 Lys-tRNA(Lys) + 9 Met-tRNA(Met) + 17 Phe-tRNA(Phe) + 27 Pro-tRNA(Pro) + 43 Ser-tRNA(Ser) + 22 Thr-tRNA(Thr) + 2 Trp-tRNA(Trp) + 8 Tyr-tRNA(Tyr) + 25 Val-tRNA(Val) -> 1898 H+ + 1898 phosphate + 949 ADP + 949 GDP + 35 tRNA(Ala) + 28 tRNA(Arg) + 21 tRNA(Asn) + 27 tRNA(Asp) + 5 tRNA(Cys) + 13 tRNA(Gln) + 28 tRNA(Glu) + 24 tRNA(Gly) + 15 tRNA(His) + 34 tRNA(Ile) + 57 tRNA(Leu) + 34 tRNA(Lys) + 9 tRNA(Met) + 17 tRNA(Phe) + 27 tRNA(Pro) + 43 tRNA(Ser) + 22 tRNA(Thr) + 2 tRNA(Trp) + 8 tRNA(Tyr) + 25 tRNA(Val) + YBR003W_peptide | cytoplasm | - | - | -
r_YBR004C_peptide_translation | 1738 H2O + 869 ATP + 869 GTP + 22 Ala-tRNA(Ala) + 14 Arg-tRNA(Arg) + 20 Asn-tRNA(Asn) + 9 Asp-tRNA(Asp) + 8 Cys-tRNA(Cys) + 15 Gln-tRNA(Gln) + 10 Glu-tRNA(Glu) + 13 Gly-tRNA(Gly) + 5 His-tRNA(His) + 40 Ile-tRNA(Ile) + 56 Leu-tRNA(Leu) + 25 Lys-tRNA(Lys) + 5 Met-tRNA(Met) + 45 Phe-tRNA(Phe) + 19 Pro-tRNA(Pro) + 44 Ser-tRNA(Ser) + 20 Thr-tRNA(Thr) + 14 Trp-tRNA(Trp) + 27 Tyr-tRNA(Tyr) + 23 Val-tRNA(Val) -> 1738 H+ + 1738 phosphate + 869 ADP + 869 GDP + 22 tRNA(Ala) + 14 tRNA(Arg) + 20 tRNA(Asn) + 9 tRNA(Asp) + 8 tRNA(Cys) + 15 tRNA(Gln) + 10 tRNA(Glu) + 13 tRNA(Gly) + 5 tRNA(His) + 40 tRNA(Ile) + 56 tRNA(Leu) + 25 tRNA(Lys) + 5 tRNA(Met) + 45 tRNA(Phe) + 19 tRNA(Pro) + 44 tRNA(Ser) + 20 tRNA(Thr) + 14 tRNA(Trp) + 27 tRNA(Tyr) + 23 tRNA(Val) + YBR004C_peptide | cytoplasm | - | - | -
YBR004C signal peptide recognition | YBR004C_peptide -> YBR004C_translocate_1 | cytoplasm | - | - | -
YBR004C signal peptide recognition | YBR004C_translocate_1 -> YBR004C_translocate_2 | cytoplasm | - | - | -
Biding of YBR004C-SRPC-SRC to the translocator SEC61C SRCPC and SRC dissociation | 2 H2O + 2 GTP + YBR004C_translocate_2 -> H+ + 2 phosphate + 2 GDP + YBR004C_translocate_3 | cytoplasm | - | - | -
Biding of YBR004C-SRPC-SRC to the translocator SEC61C alternative SRCPC and SRC dissociation | 2 H2O + 2 GTP + YBR004C_translocate_2 -> H+ + 2 phosphate + 2 GDP + YBR004C_translocate_3 | cytoplasm | - | - | -
r_YBR006W_peptide_translation | 1994 H2O + 997 ATP + 997 GTP + 42 Ala-tRNA(Ala) + 15 Arg-tRNA(Arg) + 23 Asn-tRNA(Asn) + 19 Asp-tRNA(Asp) + 11 Cys-tRNA(Cys) + 9 Gln-tRNA(Gln) + 36 Glu-tRNA(Glu) + 39 Gly-tRNA(Gly) + 7 His-tRNA(His) + 30 Ile-tRNA(Ile) + 41 Leu-tRNA(Leu) + 37 Lys-tRNA(Lys) + 10 Met-tRNA(Met) + 24 Phe-tRNA(Phe) + 26 Pro-tRNA(Pro) + 33 Ser-tRNA(Ser) + 35 Thr-tRNA(Thr) + 4 Trp-tRNA(Trp) + 17 Tyr-tRNA(Tyr) + 40 Val-tRNA(Val) -> 1994 H+ + 1994 phosphate + 997 ADP + 997 GDP + 42 tRNA(Ala) + 15 tRNA(Arg) + 23 tRNA(Asn) + 19 tRNA(Asp) + 11 tRNA(Cys) + 9 tRNA(Gln) + 36 tRNA(Glu) + 39 tRNA(Gly) + 7 tRNA(His) + 30 tRNA(Ile) + 41 tRNA(Leu) + 37 tRNA(Lys) + 10 tRNA(Met) + 24 tRNA(Phe) + 26 tRNA(Pro) + 33 tRNA(Ser) + 35 tRNA(Thr) + 4 tRNA(Trp) + 17 tRNA(Tyr) + 40 tRNA(Val) + YBR006W_peptide | cytoplasm | - | - | -
YBR006W folding into c | YBR006W_peptide -> YBR006W_folding | cytoplasm | - | - | -
r_1023_complex_formation | YBR006W_folding -> r_1023_complex | cytoplasm | - | - | -
YBR006W Misfolding | YBR006W_folding -> YBR006W_misfolding | cytoplasm | - | - | -
YBR006W Misfolding | YBR006W_misfolding -> YBR006W_subunit | cytoplasm | - | - | -
r_YBR006W_subunit_degradation | 646 H2O + 646 ATP + YBR006W_subunit -> 646 H+ + 646 phosphate + 36 L-glutamate + 10 L-methionine + 42 L-alanine + 9 L-glutamine + 646 ADP + 19 L-aspartate + 39 L-glycine + 15 L-arginine + 23 L-asparagine + 33 L-serine + 11 L-cysteine + 7 L-histidine + 30 L-isoleucine + 26 L-proline + 35 L-threonine + 4 L-tryptophan + 17 L-tyrosine + 41 L-leucine + 37 L-lysine + 24 L-phenylalanine + 40 L-valine | cytoplasm | - | - | -
r_YBR011C_peptide_translation | 1154 H2O + 577 ATP + 577 GTP + 22 Ala-tRNA(Ala) + 6 Arg-tRNA(Arg) + 16 Asn-tRNA(Asn) + 24 Asp-tRNA(Asp) + Cys-tRNA(Cys) + 7 Gln-tRNA(Gln) + 19 Glu-tRNA(Glu) + 16 Gly-tRNA(Gly) + 6 His-tRNA(His) + 27 Ile-tRNA(Ile) + 17 Leu-tRNA(Leu) + 29 Lys-tRNA(Lys) + 4 Met-tRNA(Met) + 11 Phe-tRNA(Phe) + 20 Pro-tRNA(Pro) + 13 Ser-tRNA(Ser) + 19 Thr-tRNA(Thr) + 6 Trp-tRNA(Trp) + 11 Tyr-tRNA(Tyr) + 14 Val-tRNA(Val) -> 1154 H+ + 1154 phosphate + 577 ADP + 577 GDP + 22 tRNA(Ala) + 6 tRNA(Arg) + 16 tRNA(Asn) + 24 tRNA(Asp) + tRNA(Cys) + 7 tRNA(Gln) + 19 tRNA(Glu) + 16 tRNA(Gly) + 6 tRNA(His) + 27 tRNA(Ile) + 17 tRNA(Leu) + 29 tRNA(Lys) + 4 tRNA(Met) + 11 tRNA(Phe) + 20 tRNA(Pro) + 13 tRNA(Ser) + 19 tRNA(Thr) + 6 tRNA(Trp) + 11 tRNA(Tyr) + 14 tRNA(Val) + YBR011C_peptide | cytoplasm | - | - | -
YBR011C folding into c | YBR011C_peptide -> YBR011C_folding | cytoplasm | - | - | -
r_0568_complex_formation | 2 YBR011C_folding -> r_0568_complex | cytoplasm | - | - | -
YBR011C Misfolding | YBR011C_folding -> YBR011C_misfolding | cytoplasm | - | - | -
YBR011C Misfolding | YBR011C_misfolding -> YBR011C_subunit | cytoplasm | - | - | -
r_YBR011C_subunit_degradation | 373 H2O + 373 ATP + YBR011C_subunit -> 373 H+ + 373 phosphate + 19 L-glutamate + 4 L-methionine + 22 L-alanine + 7 L-glutamine + 373 ADP + 24 L-aspartate + 16 L-glycine + 6 L-arginine + 16 L-asparagine + 13 L-serine + L-cysteine + 6 L-histidine + 27 L-isoleucine + 20 L-proline + 19 L-threonine + 6 L-tryptophan + 11 L-tyrosine + 17 L-leucine + 29 L-lysine + 11 L-phenylalanine + 14 L-valine | cytoplasm | - | - | -
r_YBR018C_peptide_translation | 1470 H2O + 735 ATP + 735 GTP + 21 Ala-tRNA(Ala) + 19 Arg-tRNA(Arg) + 23 Asn-tRNA(Asn) + 18 Asp-tRNA(Asp) + 6 Cys-tRNA(Cys) + 19 Gln-tRNA(Gln) + 24 Glu-tRNA(Glu) + 12 Gly-tRNA(Gly) + 13 His-tRNA(His) + 16 Ile-tRNA(Ile) + 38 Leu-tRNA(Leu) + 23 Lys-tRNA(Lys) + 7 Met-tRNA(Met) + 18 Phe-tRNA(Phe) + 23 Pro-tRNA(Pro) + 30 Ser-tRNA(Ser) + 15 Thr-tRNA(Thr) + 7 Trp-tRNA(Trp) + 15 Tyr-tRNA(Tyr) + 20 Val-tRNA(Val) -> 1470 H+ + 1470 phosphate + 735 ADP + 735 GDP + 21 tRNA(Ala) + 19 tRNA(Arg) + 23 tRNA(Asn) + 18 tRNA(Asp) + 6 tRNA(Cys) + 19 tRNA(Gln) + 24 tRNA(Glu) + 12 tRNA(Gly) + 13 tRNA(His) + 16 tRNA(Ile) + 38 tRNA(Leu) + 23 tRNA(Lys) + 7 tRNA(Met) + 18 tRNA(Phe) + 23 tRNA(Pro) + 30 tRNA(Ser) + 15 tRNA(Thr) + 7 tRNA(Trp) + 15 tRNA(Tyr) + 20 tRNA(Val) + YBR018C_peptide | cytoplasm | - | - | -
YBR018C folding into c | YBR018C_peptide -> YBR018C_folding | cytoplasm | - | - | -
r_0459_complex_formation | YBR018C_folding -> r_0459_complex | cytoplasm | - | - | -
r_1071_fwd_complex_formation | YBR018C_folding -> r_1071_fwd_complex | cytoplasm | - | - | -
r_1071_rvs_complex_formation | YBR018C_folding -> r_1071_rvs_complex | cytoplasm | - | - | -
YBR018C Misfolding | YBR018C_folding -> YBR018C_misfolding | cytoplasm | - | - | -
YBR018C Misfolding | YBR018C_misfolding -> YBR018C_subunit | cytoplasm | - | - | -
r_YBR018C_subunit_degradation | 475 H2O + 475 ATP + YBR018C_subunit -> 475 H+ + 475 phosphate + 24 L-glutamate + 7 L-methionine + 21 L-alanine + 19 L-glutamine + 475 ADP + 18 L-aspartate + 12 L-glycine + 19 L-arginine + 23 L-asparagine + 30 L-serine + 6 L-cysteine + 13 L-histidine + 16 L-isoleucine + 23 L-proline + 15 L-threonine + 7 L-tryptophan + 15 L-tyrosine + 38 L-leucine + 23 L-lysine + 18 L-phenylalanine + 20 L-valine | cytoplasm | - | - | -
r_YBR019C_peptide_translation | 2802 H2O + 1401 ATP + 1401 GTP + 44 Ala-tRNA(Ala) + 28 Arg-tRNA(Arg) + 48 Asn-tRNA(Asn) + 40 Asp-tRNA(Asp) + 10 Cys-tRNA(Cys) + 21 Gln-tRNA(Gln) + 44 Glu-tRNA(Glu) + 54 Gly-tRNA(Gly) + 14 His-tRNA(His) + 44 Ile-tRNA(Ile) + 57 Leu-tRNA(Leu) + 43 Lys-tRNA(Lys) + 10 Met-tRNA(Met) + 30 Phe-tRNA(Phe) + 31 Pro-tRNA(Pro) + 42 Ser-tRNA(Ser) + 45 Thr-tRNA(Thr) + 6 Trp-tRNA(Trp) + 39 Tyr-tRNA(Tyr) + 50 Val-tRNA(Val) -> 2802 H+ + 2802 phosphate + 1401 ADP + 1401 GDP + 44 tRNA(Ala) + 28 tRNA(Arg) + 48 tRNA(Asn) + 40 tRNA(Asp) + 10 tRNA(Cys) + 21 tRNA(Gln) + 44 tRNA(Glu) + 54 tRNA(Gly) + 14 tRNA(His) + 44 tRNA(Ile) + 57 tRNA(Leu) + 43 tRNA(Lys) + 10 tRNA(Met) + 30 tRNA(Phe) + 31 tRNA(Pro) + 42 tRNA(Ser) + 45 tRNA(Thr) + 6 tRNA(Trp) + 39 tRNA(Tyr) + 50 tRNA(Val) + YBR019C_peptide | cytoplasm | - | - | -
YBR019C folding into c | YBR019C_peptide -> YBR019C_folding | cytoplasm | - | - | -
r_1070_fwd_complex_formation | 2 YBR019C_folding -> r_1070_fwd_complex | cytoplasm | - | - | -
r_1070_rvs_complex_formation | 2 YBR019C_folding -> r_1070_rvs_complex | cytoplasm | - | - | -
YBR019C Misfolding | YBR019C_folding -> YBR019C_misfolding | cytoplasm | - | - | -
YBR019C Misfolding | YBR019C_misfolding -> YBR019C_subunit | cytoplasm | - | - | -
r_YBR019C_subunit_degradation | 908 H2O + 908 ATP + YBR019C_subunit -> 908 H+ + 908 phosphate + 44 L-glutamate + 10 L-methionine + 44 L-alanine + 21 L-glutamine + 908 ADP + 40 L-aspartate + 54 L-glycine + 28 L-arginine + 48 L-asparagine + 42 L-serine + 10 L-cysteine + 14 L-histidine + 44 L-isoleucine + 31 L-proline + 45 L-threonine + 6 L-tryptophan + 39 L-tyrosine + 57 L-leucine + 43 L-lysine + 30 L-phenylalanine + 50 L-valine | cytoplasm | - | - | -
r_YBR020W_peptide_translation | 2118 H2O + 1059 ATP + 1059 GTP + 47 Ala-tRNA(Ala) + 16 Arg-tRNA(Arg) + 29 Asn-tRNA(Asn) + 24 Asp-tRNA(Asp) + 14 Cys-tRNA(Cys) + 12 Gln-tRNA(Gln) + 34 Glu-tRNA(Glu) + 32 Gly-tRNA(Gly) + 11 His-tRNA(His) + 24 Ile-tRNA(Ile) + 48 Leu-tRNA(Leu) + 38 Lys-tRNA(Lys) + 11 Met-tRNA(Met) + 26 Phe-tRNA(Phe) + 26 Pro-tRNA(Pro) + 45 Ser-tRNA(Ser) + 24 Thr-tRNA(Thr) + 3 Trp-tRNA(Trp) + 20 Tyr-tRNA(Tyr) + 45 Val-tRNA(Val) -> 2118 H+ + 2118 phosphate + 1059 ADP + 1059 GDP + 47 tRNA(Ala) + 16 tRNA(Arg) + 29 tRNA(Asn) + 24 tRNA(Asp) + 14 tRNA(Cys) + 12 tRNA(Gln) + 34 tRNA(Glu) + 32 tRNA(Gly) + 11 tRNA(His) + 24 tRNA(Ile) + 48 tRNA(Leu) + 38 tRNA(Lys) + 11 tRNA(Met) + 26 tRNA(Phe) + 26 tRNA(Pro) + 45 tRNA(Ser) + 24 tRNA(Thr) + 3 tRNA(Trp) + 20 tRNA(Tyr) + 45 tRNA(Val) + YBR020W_peptide | cytoplasm | - | - | -
YBR020W folding into c | YBR020W_peptide -> YBR020W_folding | cytoplasm | - | - | -
r_0458_complex_formation | YBR020W_folding -> r_0458_complex | cytoplasm | - | - | -
YBR020W Misfolding | YBR020W_folding -> YBR020W_misfolding | cytoplasm | - | - | -
YBR020W Misfolding | YBR020W_misfolding -> YBR020W_subunit | cytoplasm | - | - | -
r_YBR020W_subunit_degradation | 686 H2O + 686 ATP + YBR020W_subunit -> 686 H+ + 686 phosphate + 34 L-glutamate + 11 L-methionine + 47 L-alanine + 12 L-glutamine + 686 ADP + 24 L-aspartate + 32 L-glycine + 16 L-arginine + 29 L-asparagine + 45 L-serine + 14 L-cysteine + 11 L-histidine + 24 L-isoleucine + 26 L-proline + 24 L-threonine + 3 L-tryptophan + 20 L-tyrosine + 48 L-leucine + 38 L-lysine + 26 L-phenylalanine + 45 L-valine | cytoplasm | - | - | -
r_YBR021W_peptide_translation | 2538 H2O + 1269 ATP + 1269 GTP + 51 Ala-tRNA(Ala) + 21 Arg-tRNA(Arg) + 29 Asn-tRNA(Asn) + 22 Asp-tRNA(Asp) + 16 Cys-tRNA(Cys) + 15 Gln-tRNA(Gln) + 24 Glu-tRNA(Glu) + 37 Gly-tRNA(Gly) + 11 His-tRNA(His) + 46 Ile-tRNA(Ile) + 54 Leu-tRNA(Leu) + 29 Lys-tRNA(Lys) + 16 Met-tRNA(Met) + 49 Phe-tRNA(Phe) + 26 Pro-tRNA(Pro) + 64 Ser-tRNA(Ser) + 25 Thr-tRNA(Thr) + 22 Trp-tRNA(Trp) + 33 Tyr-tRNA(Tyr) + 44 Val-tRNA(Val) -> 2538 H+ + 2538 phosphate + 1269 ADP + 1269 GDP + 51 tRNA(Ala) + 21 tRNA(Arg) + 29 tRNA(Asn) + 22 tRNA(Asp) + 16 tRNA(Cys) + 15 tRNA(Gln) + 24 tRNA(Glu) + 37 tRNA(Gly) + 11 tRNA(His) + 46 tRNA(Ile) + 54 tRNA(Leu) + 29 tRNA(Lys) + 16 tRNA(Met) + 49 tRNA(Phe) + 26 tRNA(Pro) + 64 tRNA(Ser) + 25 tRNA(Thr) + 22 tRNA(Trp) + 33 tRNA(Tyr) + 44 tRNA(Val) + YBR021W_peptide | cytoplasm | - | - | -
YBR021W_Post_translation_PSTA_sec_RAC_complex | YBR021W_peptide -> YBR021W_translocate_1 | cytoplasm | - | - | -
YBR021W_Post_translation_PSTA_sec_Ssa1_Ydj1_Snl1_complex | H2O + ATP + YBR021W_translocate_1 -> H+ + phosphate + ADP + YBR021W_translocate_2 | cytoplasm | - | - | -
YBR021W_Post_translation_PSTA_sec_SEC61SEC63C_complex | YBR021W_translocate_2 -> YBR021W_translocate_3 | cytoplasm | - | - | -
r_YBR022W_peptide_translation | 714 H2O + 357 ATP + 357 GTP + 6 Ala-tRNA(Ala) + 5 Arg-tRNA(Arg) + 9 Asn-tRNA(Asn) + 7 Asp-tRNA(Asp) + 6 Cys-tRNA(Cys) + 4 Gln-tRNA(Gln) + 13 Glu-tRNA(Glu) + 16 Gly-tRNA(Gly) + 3 His-tRNA(His) + 13 Ile-tRNA(Ile) + 19 Leu-tRNA(Leu) + 16 Lys-tRNA(Lys) + 4 Met-tRNA(Met) + 6 Phe-tRNA(Phe) + 6 Pro-tRNA(Pro) + 17 Ser-tRNA(Ser) + 8 Thr-tRNA(Thr) + 2 Trp-tRNA(Trp) + 12 Tyr-tRNA(Tyr) + 6 Val-tRNA(Val) -> 714 H+ + 714 phosphate + 357 ADP + 357 GDP + 6 tRNA(Ala) + 5 tRNA(Arg) + 9 tRNA(Asn) + 7 tRNA(Asp) + 6 tRNA(Cys) + 4 tRNA(Gln) + 13 tRNA(Glu) + 16 tRNA(Gly) + 3 tRNA(His) + 13 tRNA(Ile) + 19 tRNA(Leu) + 16 tRNA(Lys) + 4 tRNA(Met) + 6 tRNA(Phe) + 6 tRNA(Pro) + 17 tRNA(Ser) + 8 tRNA(Thr) + 2 tRNA(Trp) + 12 tRNA(Tyr) + 6 tRNA(Val) + YBR022W_peptide | cytoplasm | - | - | -
YBR022W folding into c | YBR022W_peptide -> YBR022W_folding | cytoplasm | - | - | -
r_4157_1_fwd_complex_formation | YBR022W_folding -> r_4157_1_fwd_complex | cytoplasm | - | - | -
r_4157_1_rvs_complex_formation | YBR022W_folding -> r_4157_1_rvs_complex | cytoplasm | - | - | -
YBR022W Misfolding | YBR022W_folding -> YBR022W_misfolding | cytoplasm | - | - | -
YBR022W Misfolding | YBR022W_misfolding -> YBR022W_subunit | cytoplasm | - | - | -
r_YBR022W_subunit_degradation | 230 H2O + 230 ATP + YBR022W_subunit -> 230 H+ + 230 phosphate + 13 L-glutamate + 4 L-methionine + 6 L-alanine + 4 L-glutamine + 230 ADP + 7 L-aspartate + 16 L-glycine + 5 L-arginine + 9 L-asparagine + 17 L-serine + 6 L-cysteine + 3 L-histidine + 13 L-isoleucine + 6 L-proline + 8 L-threonine + 2 L-tryptophan + 12 L-tyrosine + 19 L-leucine + 16 L-lysine + 6 L-phenylalanine + 6 L-valine | cytoplasm | - | - | -
r_YBR023C_peptide_translation | 4666 H2O + 2333 ATP + 2333 GTP + 59 Ala-tRNA(Ala) + 46 Arg-tRNA(Arg) + 59 Asn-tRNA(Asn) + 84 Asp-tRNA(Asp) + 22 Cys-tRNA(Cys) + 35 Gln-tRNA(Gln) + 54 Glu-tRNA(Glu) + 62 Gly-tRNA(Gly) + 23 His-tRNA(His) + 73 Ile-tRNA(Ile) + 102 Leu-tRNA(Leu) + 83 Lys-tRNA(Lys) + 31 Met-tRNA(Met) + 56 Phe-tRNA(Phe) + 55 Pro-tRNA(Pro) + 105 Ser-tRNA(Ser) + 73 Thr-tRNA(Thr) + 23 Trp-tRNA(Trp) + 41 Tyr-tRNA(Tyr) + 80 Val-tRNA(Val) -> 4666 H+ + 4666 phosphate + 2333 ADP + 2333 GDP + 59 tRNA(Ala) + 46 tRNA(Arg) + 59 tRNA(Asn) + 84 tRNA(Asp) + 22 tRNA(Cys) + 35 tRNA(Gln) + 54 tRNA(Glu) + 62 tRNA(Gly) + 23 tRNA(His) + 73 tRNA(Ile) + 102 tRNA(Leu) + 83 tRNA(Lys) + 31 tRNA(Met) + 56 tRNA(Phe) + 55 tRNA(Pro) + 105 tRNA(Ser) + 73 tRNA(Thr) + 23 tRNA(Trp) + 41 tRNA(Tyr) + 80 tRNA(Val) + YBR023C_peptide | cytoplasm | - | - | -
YBR023C_Post_translation_PSTA_sec_RAC_complex | YBR023C_peptide -> YBR023C_translocate_1 | cytoplasm | - | - | -
YBR023C_Post_translation_PSTA_sec_Ssa1_Ydj1_Snl1_complex | H2O + ATP + YBR023C_translocate_1 -> H+ + phosphate + ADP + YBR023C_translocate_2 | cytoplasm | - | - | -
YBR023C_Post_translation_PSTA_sec_SEC61SEC63C_complex | YBR023C_translocate_2 -> YBR023C_translocate_3 | cytoplasm | - | - | -
r_YBR026C_peptide_translation | 1526 H2O + 763 ATP + 763 GTP + 19 Ala-tRNA(Ala) + 10 Arg-tRNA(Arg) + 24 Asn-tRNA(Asn) + 21 Asp-tRNA(Asp) + 2 Cys-tRNA(Cys) + 14 Gln-tRNA(Gln) + 19 Glu-tRNA(Glu) + 24 Gly-tRNA(Gly) + 5 His-tRNA(His) + 25 Ile-tRNA(Ile) + 32 Leu-tRNA(Leu) + 37 Lys-tRNA(Lys) + 7 Met-tRNA(Met) + 11 Phe-tRNA(Phe) + 14 Pro-tRNA(Pro) + 41 Ser-tRNA(Ser) + 28 Thr-tRNA(Thr) + 6 Trp-tRNA(Trp) + 13 Tyr-tRNA(Tyr) + 29 Val-tRNA(Val) -> 1526 H+ + 1526 phosphate + 763 ADP + 763 GDP + 19 tRNA(Ala) + 10 tRNA(Arg) + 24 tRNA(Asn) + 21 tRNA(Asp) + 2 tRNA(Cys) + 14 tRNA(Gln) + 19 tRNA(Glu) + 24 tRNA(Gly) + 5 tRNA(His) + 25 tRNA(Ile) + 32 tRNA(Leu) + 37 tRNA(Lys) + 7 tRNA(Met) + 11 tRNA(Phe) + 14 tRNA(Pro) + 41 tRNA(Ser) + 28 tRNA(Thr) + 6 tRNA(Trp) + 13 tRNA(Tyr) + 29 tRNA(Val) + YBR026C_peptide | cytoplasm | - | - | -
r_YBR029C_peptide_translation | 1834 H2O + 917 ATP + 917 GTP + 24 Ala-tRNA(Ala) + 10 Arg-tRNA(Arg) + 20 Asn-tRNA(Asn) + 15 Asp-tRNA(Asp) + 12 Cys-tRNA(Cys) + 9 Gln-tRNA(Gln) + 19 Glu-tRNA(Glu) + 24 Gly-tRNA(Gly) + 12 His-tRNA(His) + 40 Ile-tRNA(Ile) + 54 Leu-tRNA(Leu) + 33 Lys-tRNA(Lys) + 8 Met-tRNA(Met) + 45 Phe-tRNA(Phe) + 16 Pro-tRNA(Pro) + 30 Ser-tRNA(Ser) + 38 Thr-tRNA(Thr) + 5 Trp-tRNA(Trp) + 15 Tyr-tRNA(Tyr) + 29 Val-tRNA(Val) -> 1834 H+ + 1834 phosphate + 917 ADP + 917 GDP + 24 tRNA(Ala) + 10 tRNA(Arg) + 20 tRNA(Asn) + 15 tRNA(Asp) + 12 tRNA(Cys) + 9 tRNA(Gln) + 19 tRNA(Glu) + 24 tRNA(Gly) + 12 tRNA(His) + 40 tRNA(Ile) + 54 tRNA(Leu) + 33 tRNA(Lys) + 8 tRNA(Met) + 45 tRNA(Phe) + 16 tRNA(Pro) + 30 tRNA(Ser) + 38 tRNA(Thr) + 5 tRNA(Trp) + 15 tRNA(Tyr) + 29 tRNA(Val) + YBR029C_peptide | cytoplasm | - | - | -
YBR029C_Post_translation_PSTA_sec_RAC_complex | YBR029C_peptide -> YBR029C_translocate_1 | cytoplasm | - | - | -
YBR029C_Post_translation_PSTA_sec_Ssa1_Ydj1_Snl1_complex | H2O + ATP + YBR029C_translocate_1 -> H+ + phosphate + ADP + YBR029C_translocate_2 | cytoplasm | - | - | -
YBR029C_Post_translation_PSTA_sec_SEC61SEC63C_complex | YBR029C_translocate_2 -> YBR029C_translocate_3 | cytoplasm | - | - | -
r_YBR034C_peptide_translation | 1398 H2O + 699 ATP + 699 GTP + 14 Ala-tRNA(Ala) + 10 Arg-tRNA(Arg) + 18 Asn-tRNA(Asn) + 29 Asp-tRNA(Asp) + 3 Cys-tRNA(Cys) + 7 Gln-tRNA(Gln) + 24 Glu-tRNA(Glu) + 21 Gly-tRNA(Gly) + 12 His-tRNA(His) + 25 Ile-tRNA(Ile) + 30 Leu-tRNA(Leu) + 28 Lys-tRNA(Lys) + 11 Met-tRNA(Met) + 18 Phe-tRNA(Phe) + 13 Pro-tRNA(Pro) + 25 Ser-tRNA(Ser) + 19 Thr-tRNA(Thr) + 4 Trp-tRNA(Trp) + 16 Tyr-tRNA(Tyr) + 22 Val-tRNA(Val) -> 1398 H+ + 1398 phosphate + 699 ADP + 699 GDP + 14 tRNA(Ala) + 10 tRNA(Arg) + 18 tRNA(Asn) + 29 tRNA(Asp) + 3 tRNA(Cys) + 7 tRNA(Gln) + 24 tRNA(Glu) + 21 tRNA(Gly) + 12 tRNA(His) + 25 tRNA(Ile) + 30 tRNA(Leu) + 28 tRNA(Lys) + 11 tRNA(Met) + 18 tRNA(Phe) + 13 tRNA(Pro) + 25 tRNA(Ser) + 19 tRNA(Thr) + 4 tRNA(Trp) + 16 tRNA(Tyr) + 22 tRNA(Val) + YBR034C_peptide | cytoplasm | - | - | -
r_YBR035C_peptide_translation | 918 H2O + 459 ATP + 459 GTP + 13 Ala-tRNA(Ala) + 21 Arg-tRNA(Arg) + 9 Asn-tRNA(Asn) + 15 Asp-tRNA(Asp) + Cys-tRNA(Cys) + 9 Gln-tRNA(Gln) + 22 Glu-tRNA(Glu) + 9 Gly-tRNA(Gly) + 4 His-tRNA(His) + 14 Ile-tRNA(Ile) + 15 Leu-tRNA(Leu) + 16 Lys-tRNA(Lys) + 2 Met-tRNA(Met) + 13 Phe-tRNA(Phe) + 14 Pro-tRNA(Pro) + 12 Ser-tRNA(Ser) + 17 Thr-tRNA(Thr) + 7 Trp-tRNA(Trp) + 6 Tyr-tRNA(Tyr) + 10 Val-tRNA(Val) -> 918 H+ + 918 phosphate + 459 ADP + 459 GDP + 13 tRNA(Ala) + 21 tRNA(Arg) + 9 tRNA(Asn) + 15 tRNA(Asp) + tRNA(Cys) + 9 tRNA(Gln) + 22 tRNA(Glu) + 9 tRNA(Gly) + 4 tRNA(His) + 14 tRNA(Ile) + 15 tRNA(Leu) + 16 tRNA(Lys) + 2 tRNA(Met) + 13 tRNA(Phe) + 14 tRNA(Pro) + 12 tRNA(Ser) + 17 tRNA(Thr) + 7 tRNA(Trp) + 6 tRNA(Tyr) + 10 tRNA(Val) + YBR035C_peptide | cytoplasm | - | - | -
r_YBR036C_peptide_translation | 1646 H2O + 823 ATP + 823 GTP + 24 Ala-tRNA(Ala) + 11 Arg-tRNA(Arg) + 25 Asn-tRNA(Asn) + 14 Asp-tRNA(Asp) + 7 Cys-tRNA(Cys) + 11 Gln-tRNA(Gln) + 15 Glu-tRNA(Glu) + 24 Gly-tRNA(Gly) + 4 His-tRNA(His) + 36 Ile-tRNA(Ile) + 49 Leu-tRNA(Leu) + 18 Lys-tRNA(Lys) + 16 Met-tRNA(Met) + 23 Phe-tRNA(Phe) + 17 Pro-tRNA(Pro) + 41 Ser-tRNA(Ser) + 26 Thr-tRNA(Thr) + 8 Trp-tRNA(Trp) + 12 Tyr-tRNA(Tyr) + 30 Val-tRNA(Val) -> 1646 H+ + 1646 phosphate + 823 ADP + 823 GDP + 24 tRNA(Ala) + 11 tRNA(Arg) + 25 tRNA(Asn) + 14 tRNA(Asp) + 7 tRNA(Cys) + 11 tRNA(Gln) + 15 tRNA(Glu) + 24 tRNA(Gly) + 4 tRNA(His) + 36 tRNA(Ile) + 49 tRNA(Leu) + 18 tRNA(Lys) + 16 tRNA(Met) + 23 tRNA(Phe) + 17 tRNA(Pro) + 41 tRNA(Ser) + 26 tRNA(Thr) + 8 tRNA(Trp) + 12 tRNA(Tyr) + 30 tRNA(Val) + YBR036C_peptide | cytoplasm | - | - | -
YBR036C signal peptide recognition | YBR036C_peptide -> YBR036C_translocate_1 | cytoplasm | - | - | -
YBR036C signal peptide recognition | YBR036C_translocate_1 -> YBR036C_translocate_2 | cytoplasm | - | - | -
Biding of YBR036C-SRPC-SRC to the translocator SEC61C SRCPC and SRC dissociation | 2 H2O + 2 GTP + YBR036C_translocate_2 -> H+ + 2 phosphate + 2 GDP + YBR036C_translocate_3 | cytoplasm | - | - | -
Biding of YBR036C-SRPC-SRC to the translocator SEC61C alternative SRCPC and SRC dissociation | 2 H2O + 2 GTP + YBR036C_translocate_2 -> H+ + 2 phosphate + 2 GDP + YBR036C_translocate_3 | cytoplasm | - | - | -
r_YBR038W_peptide_translation | 3858 H2O + 1929 ATP + 1929 GTP + 66 Ala-tRNA(Ala) + 49 Arg-tRNA(Arg) + 50 Asn-tRNA(Asn) + 48 Asp-tRNA(Asp) + 12 Cys-tRNA(Cys) + 36 Gln-tRNA(Gln) + 50 Glu-tRNA(Glu) + 45 Gly-tRNA(Gly) + 21 His-tRNA(His) + 53 Ile-tRNA(Ile) + 89 Leu-tRNA(Leu) + 61 Lys-tRNA(Lys) + 25 Met-tRNA(Met) + 57 Phe-tRNA(Phe) + 43 Pro-tRNA(Pro) + 89 Ser-tRNA(Ser) + 50 Thr-tRNA(Thr) + 17 Trp-tRNA(Trp) + 43 Tyr-tRNA(Tyr) + 60 Val-tRNA(Val) -> 3858 H+ + 3858 phosphate + 1929 ADP + 1929 GDP + 66 tRNA(Ala) + 49 tRNA(Arg) + 50 tRNA(Asn) + 48 tRNA(Asp) + 12 tRNA(Cys) + 36 tRNA(Gln) + 50 tRNA(Glu) + 45 tRNA(Gly) + 21 tRNA(His) + 53 tRNA(Ile) + 89 tRNA(Leu) + 61 tRNA(Lys) + 25 tRNA(Met) + 57 tRNA(Phe) + 43 tRNA(Pro) + 89 tRNA(Ser) + 50 tRNA(Thr) + 17 tRNA(Trp) + 43 tRNA(Tyr) + 60 tRNA(Val) + YBR038W_peptide | cytoplasm | - | - | -
YBR038W_Post_translation_PSTA_sec_RAC_complex | YBR038W_peptide -> YBR038W_translocate_1 | cytoplasm | - | - | -
YBR038W_Post_translation_PSTA_sec_Ssa1_Ydj1_Snl1_complex | H2O + ATP + YBR038W_translocate_1 -> H+ + phosphate + ADP + YBR038W_translocate_2 | cytoplasm | - | - | -
YBR038W_Post_translation_PSTA_sec_SEC61SEC63C_complex | YBR038W_translocate_2 -> YBR038W_translocate_3 | cytoplasm | - | - | -
r_YBR039W_peptide_translation | 1250 H2O + 625 ATP + 625 GTP + 32 Ala-tRNA(Ala) + 14 Arg-tRNA(Arg) + 21 Asn-tRNA(Asn) + 15 Asp-tRNA(Asp) + 2 Cys-tRNA(Cys) + 11 Gln-tRNA(Gln) + 18 Glu-tRNA(Glu) + 13 Gly-tRNA(Gly) + 4 His-tRNA(His) + 28 Ile-tRNA(Ile) + 24 Leu-tRNA(Leu) + 28 Lys-tRNA(Lys) + 12 Met-tRNA(Met) + 8 Phe-tRNA(Phe) + 11 Pro-tRNA(Pro) + 25 Ser-tRNA(Ser) + 22 Thr-tRNA(Thr) + 9 Tyr-tRNA(Tyr) + 15 Val-tRNA(Val) -> 1250 H+ + 1250 phosphate + 625 ADP + 625 GDP + 32 tRNA(Ala) + 14 tRNA(Arg) + 21 tRNA(Asn) + 15 tRNA(Asp) + 2 tRNA(Cys) + 11 tRNA(Gln) + 18 tRNA(Glu) + 13 tRNA(Gly) + 4 tRNA(His) + 28 tRNA(Ile) + 24 tRNA(Leu) + 28 tRNA(Lys) + 12 tRNA(Met) + 8 tRNA(Phe) + 11 tRNA(Pro) + 25 tRNA(Ser) + 22 tRNA(Thr) + 9 tRNA(Tyr) + 15 tRNA(Val) + YBR039W_peptide | cytoplasm | - | - | -
r_YBR041W_peptide_translation | 2682 H2O + 1341 ATP + 1341 GTP + 38 Ala-tRNA(Ala) + 30 Arg-tRNA(Arg) + 30 Asn-tRNA(Asn) + 36 Asp-tRNA(Asp) + 9 Cys-tRNA(Cys) + 27 Gln-tRNA(Gln) + 35 Glu-tRNA(Glu) + 38 Gly-tRNA(Gly) + 15 His-tRNA(His) + 44 Ile-tRNA(Ile) + 69 Leu-tRNA(Leu) + 47 Lys-tRNA(Lys) + 15 Met-tRNA(Met) + 42 Phe-tRNA(Phe) + 27 Pro-tRNA(Pro) + 38 Ser-tRNA(Ser) + 41 Thr-tRNA(Thr) + 13 Trp-tRNA(Trp) + 34 Tyr-tRNA(Tyr) + 42 Val-tRNA(Val) -> 2682 H+ + 2682 phosphate + 1341 ADP + 1341 GDP + 38 tRNA(Ala) + 30 tRNA(Arg) + 30 tRNA(Asn) + 36 tRNA(Asp) + 9 tRNA(Cys) + 27 tRNA(Gln) + 35 tRNA(Glu) + 38 tRNA(Gly) + 15 tRNA(His) + 44 tRNA(Ile) + 69 tRNA(Leu) + 47 tRNA(Lys) + 15 tRNA(Met) + 42 tRNA(Phe) + 27 tRNA(Pro) + 38 tRNA(Ser) + 41 tRNA(Thr) + 13 tRNA(Trp) + 34 tRNA(Tyr) + 42 tRNA(Val) + YBR041W_peptide | cytoplasm | - | - | -
YBR041W signal peptide recognition | YBR041W_peptide -> YBR041W_translocate_1 | cytoplasm | - | - | -
YBR041W signal peptide recognition | YBR041W_translocate_1 -> YBR041W_translocate_2 | cytoplasm | - | - | -
Biding of YBR041W-SRPC-SRC to the translocator SEC61C SRCPC and SRC dissociation | 2 H2O + 2 GTP + YBR041W_translocate_2 -> H+ + 2 phosphate + 2 GDP + YBR041W_translocate_3 | cytoplasm | - | - | -
Biding of YBR041W-SRPC-SRC to the translocator SEC61C alternative SRCPC and SRC dissociation | 2 H2O + 2 GTP + YBR041W_translocate_2 -> H+ + 2 phosphate + 2 GDP + YBR041W_translocate_3 | cytoplasm | - | - | -
r_YBR042C_peptide_translation | 1594 H2O + 797 ATP + 797 GTP + 18 Ala-tRNA(Ala) + 15 Arg-tRNA(Arg) + 18 Asn-tRNA(Asn) + 15 Asp-tRNA(Asp) + 4 Cys-tRNA(Cys) + 10 Gln-tRNA(Gln) + 21 Glu-tRNA(Glu) + 21 Gly-tRNA(Gly) + 9 His-tRNA(His) + 40 Ile-tRNA(Ile) + 49 Leu-tRNA(Leu) + 35 Lys-tRNA(Lys) + 5 Met-tRNA(Met) + 20 Phe-tRNA(Phe) + 16 Pro-tRNA(Pro) + 34 Ser-tRNA(Ser) + 20 Thr-tRNA(Thr) + 9 Trp-tRNA(Trp) + 18 Tyr-tRNA(Tyr) + 21 Val-tRNA(Val) -> 1594 H+ + 1594 phosphate + 797 ADP + 797 GDP + 18 tRNA(Ala) + 15 tRNA(Arg) + 18 tRNA(Asn) + 15 tRNA(Asp) + 4 tRNA(Cys) + 10 tRNA(Gln) + 21 tRNA(Glu) + 21 tRNA(Gly) + 9 tRNA(His) + 40 tRNA(Ile) + 49 tRNA(Leu) + 35 tRNA(Lys) + 5 tRNA(Met) + 20 tRNA(Phe) + 16 tRNA(Pro) + 34 tRNA(Ser) + 20 tRNA(Thr) + 9 tRNA(Trp) + 18 tRNA(Tyr) + 21 tRNA(Val) + YBR042C_peptide | cytoplasm | - | - | -
r_YBR046C_peptide_translation | 1342 H2O + 671 ATP + 671 GTP + 25 Ala-tRNA(Ala) + 9 Arg-tRNA(Arg) + 12 Asn-tRNA(Asn) + 15 Asp-tRNA(Asp) + 2 Cys-tRNA(Cys) + 10 Gln-tRNA(Gln) + 23 Glu-tRNA(Glu) + 27 Gly-tRNA(Gly) + 2 His-tRNA(His) + 25 Ile-tRNA(Ile) + 32 Leu-tRNA(Leu) + 34 Lys-tRNA(Lys) + 4 Met-tRNA(Met) + 13 Phe-tRNA(Phe) + 14 Pro-tRNA(Pro) + 23 Ser-tRNA(Ser) + 17 Thr-tRNA(Thr) + Trp-tRNA(Trp) + 22 Tyr-tRNA(Tyr) + 25 Val-tRNA(Val) -> 1342 H+ + 1342 phosphate + 671 ADP + 671 GDP + 25 tRNA(Ala) + 9 tRNA(Arg) + 12 tRNA(Asn) + 15 tRNA(Asp) + 2 tRNA(Cys) + 10 tRNA(Gln) + 23 tRNA(Glu) + 27 tRNA(Gly) + 2 tRNA(His) + 25 tRNA(Ile) + 32 tRNA(Leu) + 34 tRNA(Lys) + 4 tRNA(Met) + 13 tRNA(Phe) + 14 tRNA(Pro) + 23 tRNA(Ser) + 17 tRNA(Thr) + tRNA(Trp) + 22 tRNA(Tyr) + 25 tRNA(Val) + YBR046C_peptide | cytoplasm | - | - | -
r_YBR058C_A_peptide_translation | 326 H2O + 163 ATP + 163 GTP + 2 Ala-tRNA(Ala) + 2 Arg-tRNA(Arg) + 2 Asn-tRNA(Asn) + Asp-tRNA(Asp) + Cys-tRNA(Cys) + Gln-tRNA(Gln) + 5 Glu-tRNA(Glu) + 3 Gly-tRNA(Gly) + 3 His-tRNA(His) + 6 Ile-tRNA(Ile) + 9 Leu-tRNA(Leu) + 6 Lys-tRNA(Lys) + 4 Met-tRNA(Met) + 10 Phe-tRNA(Phe) + 2 Pro-tRNA(Pro) + 7 Ser-tRNA(Ser) + 6 Thr-tRNA(Thr) + Trp-tRNA(Trp) + 6 Tyr-tRNA(Tyr) + 4 Val-tRNA(Val) -> 326 H+ + 326 phosphate + 163 ADP + 163 GDP + 2 tRNA(Ala) + 2 tRNA(Arg) + 2 tRNA(Asn) + tRNA(Asp) + tRNA(Cys) + tRNA(Gln) + 5 tRNA(Glu) + 3 tRNA(Gly) + 3 tRNA(His) + 6 tRNA(Ile) + 9 tRNA(Leu) + 6 tRNA(Lys) + 4 tRNA(Met) + 10 tRNA(Phe) + 2 tRNA(Pro) + 7 tRNA(Ser) + 6 tRNA(Thr) + tRNA(Trp) + 6 tRNA(Tyr) + 4 tRNA(Val) + YBR058C_A_peptide | cytoplasm | - | - | -
YBR058C_A_Post_translation_PSTA_sec_RAC_complex | YBR058C_A_peptide -> YBR058C_A_translocate_1 | cytoplasm | - | - | -
YBR058C_A_Post_translation_PSTA_sec_Ssa1_Ydj1_Snl1_complex | H2O + ATP + YBR058C_A_translocate_1 -> H+ + phosphate + ADP + YBR058C_A_translocate_2 | cytoplasm | - | - | -
YBR058C_A_Post_translation_PSTA_sec_SEC61SEC63C_complex | YBR058C_A_translocate_2 -> YBR058C_A_translocate_3 | cytoplasm | - | - | -